# Cardiolipin Biosynthesis CL(i-12:0/13:0/a-21:0/i-22:0) (SMP0669942)

Organism: Rattus norvegicus
Category: Metabolite Pathway / Metabolic
Propagated by homology from SMP0228132

## Description
Cardiolipin (CL) is an important component of the inner mitochondrial membrane where it constitutes about 20% of the total lipid composition. It is essential for the optimal function of numerous enzymes that are involved in mitochondrial energy metabolism (Wikipedia). Cardiolipin biosynthesis occurs mainly in the mitochondria, but there also exists an alternative synthesis route for CDP-diacylglycerol that takes place in the endoplasmic reticulum. This second route may supplement this pathway. All membrane-localized enzymes are coloured dark green in the image. First, dihydroxyacetone phosphate (or glycerone phosphate) from glycolysis is used by the cytosolic enzyme glycerol-3-phosphate dehydrogenase [NAD(+)] to synthesize sn-glycerol 3-phosphate. Second, the mitochondrial outer membrane enzyme glycerol-3-phosphate acyltransferase esterifies an acyl-group to the sn-1 position of sn-glycerol 3-phosphate to form 1-acyl-sn-glycerol 3-phosphate (lysophosphatidic acid or LPA). Third, the enzyme 1-acyl-sn-glycerol-3-phosphate acyltransferase converts LPA into phosphatidic acid (PA or 1,2-diacyl-sn-glycerol 3-phosphate) by esterifying an acyl-group to the sn-2 position of the glycerol backbone. PA is then transferred to the inner mitochondrial membrane to continue cardiolipin synthesis. Fourth, magnesium-dependent phosphatidate cytidylyltransferase catalyzes the conversion of PA into CDP-diacylglycerol. Fifth, CDP-diacylglycerol--glycerol-3-phosphate 3-phosphatidyltransferase synthesizes phosphatidylglycerophosphate (PGP). Sixth, phosphatidylglycerophosphatase and protein-tyrosine phosphatase dephosphorylates PGP to form phosphatidylglycerol (PG). Last, cardiolipin synthase catalyzes the synthesis of cardiolipin by transferring a phosphatidyl group from a second CDP-diacylglycerol to PG. It requires a divalent metal cation cofactor.

## References
PMID 15057822, PMID 22673903, PMID 15489334, PMID 15632090